all_models_refined (auz107/DS_Lab): Exchange and demand reactions
Organism: Dehalococcoides mccartyi
35 reactions.

Boundary reactions, extracellular space, both ways: Acetate; Antimonite; Arsenate; arsenite; Cob I alamin; Citrate; Chloride; CO2; Co2; Cu2; 1 4 Dichlorobenzene para Dichlorobenzene; Ethylene; Fe2; L Glutamine; Glycine betaine; H2; H2O; H; Hexachlorobenzene; L Isoleucine; K; L Leucine; Mg; Mn2; Molybdate; N2; Ammonium; Ni2; Tetrchloroethene; Phosphate; L Proline; Sulfate; Thiosulfate; L Valine; Zinc.